AGORA2 Weissella koreensis KACC 15510: Reactions with no subsystem
Organism: Weissella koreensis KACC 15510
5 reactions and 6 genes.

reaction | equation | compartment | EC | gene rule | PMID
ATPS4: ATP synthase (four protons for one ATP) | ADP [cytosol] + 4 H+ [extracellular space] + phosphate [cytosol] -> ATP [cytosol] + H2O [cytosol] + 3 H+ [cytosol] | several | 3.6.3.14 | unknown gene and atpH [WKK_RS02875] and unknown genes and atpD [WKK_RS02860] and atpA [WKK_RS02870] and WKK_RS02855 and unknown gene and WKK_RS02865 | -
NADH10: NADH dehydrogenase (menaquinone-8 & 0 protons) | H+ + Menaquinone 8 + NADH -> Menaquinol 8 + NAD+ | cytosol | 1.6.5.3 | WKK_RS04320 | -
NADH5: NADH dehydrogenase (ubiquinone-8 ) | H+ + NADH + Ubiquinone-8 -> NAD+ + Ubiquinol-8 | cytosol | 1.6.5.3 | WKK_RS04320 | -
NADH9: NADH dehydrogenase (demethylmenaquinone-8 & 0 protons) | 2-Demethylmenaquinone 8 + H+ + NADH -> 2-Demethylmenaquinol 8 + NAD+ | cytosol | 1.6.5.3 | WKK_RS04320 | -
bio1 | 0.0030965 10-Formyltetrahydrofolate + 0.0030965 2-Demethylmenaquinone 8 + 0.0030965 5-Methyltetrahydrofolate + 0.0030965 acyl carrier protein + 0.025011 Peptidoglycan polymer (n subunits) + 0.0030965 Adenosylcobalamin + 0.42793 L-alanine + 0.0030965 S-Adenosyl-L-methionine + 0.2467 L-arginine + 0.20083 L-asparagine + 0.20083 L-aspartate + 40.1102 ATP + 0.0030965 calcium(2+) + 0.0030965 Chloride + 0.010648 cardiolipin (tetraoctadecanoyl, n-C18:0) + 0.010648 cardiolipin (14-methyl-hexadecanoyl, anteiso-C17) + 0.010648 cardiolipin (15-methyl-hexadecanoyl, iso-C17) + 0.0030965 CoA + 0.0030965 Co2+ + 0.084104 CTP + 0.0030965 Cu2+ + 0.076147 L-cysteine + 0.02067 dATP + 0.011376 dCTP + 0.011376 dGTP + DNA replication + 0.02067 dTTP + 0.0030965 FAD + 0.0030965 Fe2+ + 0.0030965 Fe3+ + 0.21909 L-glutamine + 0.21909 L-glutamate + 0.50987 Glycine + 0.001806 glycerol teichoic acid (n=45), linked, unsubstituted + 0.001806 glycerol teichoic acid (n=45), linked, D-ala substituted + 0.001806 glycerol teichoic acid (n=45), linked, glucose substituted + 0.0030965 Reduced glutathione + 0.13541 GTP + 35.5403 H2O + 0.079264 L-histidine + 0.2418 L-isoleucine + 0.0030965 potassium + 0.37539 L-leucine + 0.28544 L-lysine + 0.1278 L-methionine + 0.0030965 magnesium + 0.0030965 Mn2+ + 0.0030965 Menaquinone 8 + 0.0030965 NAD+ + 0.0030965 NADP+ + 0.010648 phosphatidylethanolamine (dioctadecanoyl, n-C18:0) + 0.010648 Phosphatidylethanolamine (14-methyl-hexadecanoyl, anteiso-C17) + 0.010648 Phosphatidylethanolamine (15-methyl-hexadecanoyl, iso-C17) + 0.010648 Phosphatidylglycerol (dioctadecanoyl, n-C18:0) + 0.010648 Phosphatidylglycerol (14-methyl-hexadecanoyl, anteiso-C17) + 0.010648 Phosphatidylglycerol (15-methyl-hexadecanoyl, iso-C17) + 0.15452 L-phenylalanine + 0.0030965 Protoheme + 0.18435 L-proline + Protein biosynthesis + 0.0030965 Putrescine + 0.0030965 Pyridoxal 5-phosphate + 0.0030965 Ubiquinone-8 + 0.0030965 Riboflavin + RNA transcription + 0.17946 L-serine + 0.0030965 Siroheme + 0.0030965 sulfate + 0.0030965 Spermidine + 0.001885 minor teichoic acid (acetylgalactosamine glucose phosphate, n=30) + 0.0030965 5,6,7,8-Tetrahydrofolate + 0.0030965 Thiamine diphosphate + 0.21107 L-threonine + 0.047202 L-tryptophan + 0.12068 L-tyrosine + 0.025011 Undecaprenyl diphosphate + 0.090832 UTP + 0.35223 L-valine + 0.0030965 Zinc -> 0.025011 Peptidoglycan polymer (n-1 subunits) + 40 ADP + 0.0030965 apoprotein + Produced biomass + 0.0030965 Cobinamide + 0.0030965 5,6-Dimethylbenzimidazole + 40 H+ + 39.9969 phosphate + 0.48461 Diphosphate | cytosol | - | - | -